One subsystem of Model Exported from COBRA Toolbox (hongzhonglu/yeast_GEM_multi_omics_analysis), a genome-scale metabolic model of Saccharomyces cerevisiae S288C: 6 reactions and 17 genes.

1. alpha 1,2-mannosyltransferase
   beta-D-mannosyldiacetylchitobiosyldiphosphodolichol + GDP-alpha-D-mannose + H+ => alpha-D-mannosyl-beta-D-mannosyldiacetylchitobiosyldiphosphodolichol + GDP  (cytoplasm)
   Genes: KTR4 [YBR199W] or KTR3 [YBR205W] or KRE2 [YDR483W] or YUR1 [YJL139C] or KTR2 [YKR061W] or KTR5 [YNL029C] or KTR1 [YOR099W] or KTR6 [YPL053C]
   Note: model.S(604,171) curated (PR #222)

2. dolichyl-phosphate D-mannosyltransferase
   dolichyl phosphate + GDP-alpha-D-mannose => dolichyl D-mannosyl phosphate + GDP + H+  (cytoplasm)
   Genes: DPM1 [YPR183W]
   Note: model.S(601,318) curated (PR #222)

3. dolichyl-phosphate-mannose--protein mannosyltransferase
   dolichyl D-mannosyl phosphate => dolichyl phosphate + mannan  (cytoplasm)
   Genes: (PMT2 [YAL023C] and PMT1 [YDL095W]) or PMT5 [YDL093W] or PMT4 [YJR143C] or PMT3 [YOR321W]
   Note: model.S(602,319) curated (PR #222)

4. dolichyl beta-D-glucosyl phosphate:D-Glc-alpha-(1->3)-D-Glc-alpha-(1->3)-D-Man-alpha-(1->2)-D-Man-alpha-(1->2)-D-Man-alpha-(1->3)-[D-Man-alpha-(1->2)-D-Man-alpha-(1->3)-[D-Man-alpha-(1->2)-D-Man-alpha-(1->6)]-D-Man-alpha-(1->6)]-D-Man-beta-(1->4)-D-GlcNAc-beta-(1->4)-D-GlcNAc-diphosphodolichol alpha-1,2-glucosyltransferase
   H+ + Dolichyl beta-D-glucosyl phosphate + G10599 <=> dolichyl phosphate + G00008  (cytoplasm)
   Genes: DIE2 [YGR227W]
   Note: added after new annotation (PR #142) | model.S(602,3618) curated (PR #222)

5. dolichyl beta-D-glucosyl phosphate:D-Man-alpha-(1->2)-D-Man-alpha-(1->2)-D-Man-alpha-(1->3)-[D-Man-alpha-(1->2)-D-Man-alpha-(1->3)-[D-Man-alpha-(1->2)-D-Man-alpha-(1->6)]-D-Man-alpha-(1->6)]-D-Man-beta-(1->4)-D-GlcNAc-beta-(1->4)-D-GlcNAc-diphosphodolichol alpha-1,3-glucosyltransferase
   H+ + Dolichyl beta-D-glucosyl phosphate + G00007 <=> dolichyl phosphate + G10598  (cytoplasm)
   Genes: ALG6 [YOR002W]
   Note: added after new annotation (PR #142) | model.S(602,3681) curated (PR #222)

6. Initiation-specific alpha-1,6-mannosyltransferase (EC 2.4.1.232) (Outer chain elongation protein 1)
   GDP-alpha-D-mannose + G10694 <=> H+ + GDP + G01813  (cytoplasm)
   Genes: OCH1 [YGL038C]
   Note: added after new annotation (PR #142)

Genes: KTR4, KTR3, KRE2, YUR1, KTR2, KTR5, KTR1, KTR6, DPM1, PMT2, PMT1, PMT5, PMT4, PMT3, OCH1, DIE2, ALG6

Subsystem: N-glycan biosynthesis